UDP-N-acetylmuramoyl-pentapeptide biosynthesis II (lysine-containing) in an organism or community that the file does not name
Subsystem of TRUNC_100 (petemeng/metagenomics-best-practices), a genome-scale metabolic model of an organism or community that the file does not name. It holds 12 reactions and 8 genes.

1. glutamate racemase, EC 5.1.1.3
   L-Glutamate ⇌ D-Glutamate  (cytosol)
   Genes: TRUNC_100__k141_23338_52

2. UDP-N-acetylmuramoyl-L-alanine:D-glutamate ligase(ADP-forming), EC 6.3.2.9
   ATP + D-Glutamate + UDP-N-acetylmuramoyl-L-alanine → H+ + ADP + Phosphate + UDP-N-acetylmuramoyl-L-alanyl-D-glutamate  (cytosol)
   Genes: TRUNC_100__k141_29181_27

3. UDP-N-acetylmuramoyl-L-alanyl-D-glutamate:L-lysine gamma-ligase (ADP-forming), EC 6.3.2.7
   ATP + L-Lysine + UDP-N-acetylmuramoyl-L-alanyl-D-glutamate → H+ + ADP + Phosphate + UDP-N-acetylmuramoyl-L-alanyl-D-glutamyl-L-lysine  (cytosol)
   Genes: TRUNC_100__k141_29181_24

4. UDP-N-acetylmuramoyl-L-alanyl-D-glutamyl-L-lysine:alanyl-D-alanine ligase (ADP-forming), EC 6.3.2.10
   ATP + Ala-Ala + UDP-N-acetylmuramoyl-L-alanyl-D-glutamyl-L-lysine → H+ + ADP + Phosphate + UDP-N-acetylmuramoyl-L-alanyl-D-glutamyl-L-lysyl-D-alanyl-D-alanine  (cytosol)
   Genes: TRUNC_100__k141_29181_25

5. UDP-N-acetylmuramoyl-L-alanyl-D-glutamate:L-lysine ligase, EC 6.3.2.7
   ATP + L-Lysine + UDP-N-acetylmuramoyl-L-alanyl-D-glutamate → H+ + ADP + Phosphate + UDP-N-acetylmuramoyl-L-alanyl-gamma-D-glutamyl-L-lysine  (cytosol)
   Genes: TRUNC_100__k141_29181_24

6. UDP-N-acetylmuramoyl-L-alanyl-D-glutamyl-L-lysine:alanyl-D-alanine, EC 6.3.2.10
   ATP + Ala-Ala + UDP-N-acetylmuramoyl-L-alanyl-gamma-D-glutamyl-L-lysine → H+ + ADP + Phosphate + UDPMurAc(oyl-L-Ala-D-gamma-Glu-L-Lys-D-Ala-D-Ala)  (cytosol)
   Genes: TRUNC_100__k141_29181_25

7. Phosphoenolpyruvate:UDP-N-acetyl-D-glucosamine 1-carboxyvinyl-transferase, EC 2.5.1.7
   Phosphoenolpyruvate + UDP-N-acetylglucosamine → Phosphate + UDP-N-acetylglucosamine enolpyruvate  (cytosol)
   Genes: TRUNC_100__k141_32645_30

8. UDP-N-acetylmuramate:NADP+ oxidoreductase, EC 1.3.1.98
   H+ + NADH + UDP-N-acetylglucosamine enolpyruvate → NAD + UDP-MurNAc  (cytosol)
   Genes: TRUNC_100__k141_29181_31

9. UDP-N-acetylmuramate:L-alanine ligase (ADP-forming), EC 6.3.2.8
   ATP + L-Alanine + UDP-MurNAc → H+ + ADP + Phosphate + UDP-N-acetylmuramoyl-L-alanine  (cytosol)
   Genes: TRUNC_100__k141_29181_30

10. UDP-N-acetylmuramate:NADP+ oxidoreductase, EC 1.3.1.98
   H+ + NADPH + UDP-N-acetylglucosamine enolpyruvate → NADP + UDP-MurNAc  (cytosol)
   Genes: TRUNC_100__k141_29181_31

11. D-AlanineD-Alanine ligase (ADP-forming), EC 6.3.2.4
   ATP + 2 D-Alanine → H+ + ADP + Phosphate + Ala-Ala  (cytosol)
   Genes: TRUNC_100__k141_29181_32

12. UDP-N-acetylmuramoyl-L-alanyl-D-glutamyl-meso-2,6-diaminoheptanedioate:D-alanyl-D-alanine ligase(ADP-forming), EC 6.3.2.10
   ATP + Ala-Ala + UDP-N-acetylmuramoyl-L-alanyl-D-gamma-glutamyl-meso-2-6-diaminopimelate → H+ + ADP + Phosphate + UDP-N-acetylmuramoyl-L-alanyl-D-glutamyl-6-carboxy-L-lysyl-D-alanyl- D-alanine  (cytosol)
   Genes: TRUNC_100__k141_29181_25